MYb375 (Mvgnu/glyclact): Alternate Carbon and Nitrogen source, D Amino acids Metabolism
Organism: an organism or community that the file does not name
4 reactions and 1 gene.
The model file names no subsystems; reactions are grouped by the subsystem or pathway that their identifiers have in BiGG, VMH, KEGG or MetaCyc, so a group may be only a fragment of its pathway.

1. Delta1 piperideine 2 carboxylate reductase (1P2CBXLR)
   1-Pyrroline-2-carboxylate + 2 H+ + NADPH → NADP+ + L-Proline  (cytosol)
   Genes: NOEGBLFC_00541

2. D Amino acid dehydrogenase  orn D (DAAD5)
   FAD + H2O + D-Ornithine → 5-Amino-2-oxopentanoate + FADH2 + Ammonium  (cytosol)

3. Methionine racemase (DLMETR)
   L-Methionine ⇌ D-Methionine  (cytosol)

4. D Amino acid dehydrogenase  D met (DAAD4)
   FAD + H2O + D-Methionine → 2-keto-4-methylthiobutyrate + FADH2 + Ammonium  (cytosol)